Cholesterol Metabolism in Mus musculus
Subsystem of RAW264_7_withacetate_lactate (mabouelkheirdepauw/modelwithlactateandacetate), a genome-scale metabolic model of Mus musculus. It holds 26 reactions and 24 genes.

1. ACACT1
   2 Acetyl-CoA → Acetoacetyl-CoA + CoA  (cytoplasm)
   Genes: Acat2

2. HMGCOASi
   Acetoacetyl-CoA + Acetyl-CoA + H2O → CoA + H+ + Hydroxymethylglutaryl-CoA  (cytoplasm)
   Genes: (100040592) or (100040592)

3. Hydroxymethylglutaryl CoA reductase (ir), EC 1.1.1.34
   2 H+ + Hydroxymethylglutaryl-CoA + 2 NADPH → CoA + (R)-Mevalonate + 2 NADP+  (peroxisome)
   Genes: Hmgcr

4. Mevalonate kinase (atp), EC 2.7.1.36
   ATP + (R)-Mevalonate → (R)-5-Phosphomevalonate + ADP + H+  (peroxisome)
   Genes: Mvk

5. Phosphomevalonate kinase, EC 2.7.4.2
   (R)-5-Phosphomevalonate + ATP → (R)-5-Diphosphomevalonate + ADP  (peroxisome)
   Genes: Pmvk

6. Diphosphomevalonate decarboxylase, EC 4.1.1.33
   (R)-5-Diphosphomevalonate + ATP → ADP + CO2 + Isopentenyl diphosphate + Phosphate  (peroxisome)
   Genes: Mvd

7. Dimethylallyltranstransferase, EC 2.5.1.1
   Dimethylallyl diphosphate + Isopentenyl diphosphate → Geranyl diphosphate + Diphosphate  (peroxisome)
   Genes: Fdps

8. Geranyltranstransferase, EC 2.5.1.10
   Geranyl diphosphate + Isopentenyl diphosphate → Farnesyl diphosphate + Diphosphate  (peroxisome)
   Genes: Fdps

9. Isopentenyl-diphosphate D-isomerase, EC 5.3.3.2
   Isopentenyl diphosphate ⇌ Dimethylallyl diphosphate  (peroxisome)
   Genes: (Idi1) or (S0001)

10. Hydroxymethylglutaryl-CoA lyase, EC 4.1.3.4
   Hydroxymethylglutaryl-CoA → Acetoacetate + Acetyl-CoA  (peroxisome)
   Genes: Hmgcl

11. Squalene synthase, EC 2.5.1.21
   2 Farnesyl diphosphate + H+ + NADPH → NADP+ + 2 Diphosphate + Squalene  (endoplasmic_reticulum)
   Genes: Fdft1

12. Squalene epoxidase  endoplasmic reticular  NADP, EC 1.14.13.132, 1.14.14.17, 1.14.99.7
   H+ + NADPH + O2 + Squalene → (S)-Squalene-2;3-epoxide + H2O + NADP+  (endoplasmic_reticulum)
   Genes: Sqle

13. Lanosterol synthase, EC 5.4.99.7
   (S)-Squalene-2;3-epoxide → Lanosterol  (endoplasmic_reticulum)
   Genes: Lss

14. Cytochrome P450 lanosterol 14-alpha-demethylase
   2 H+ + Lanosterol + 3 NADPH + 3 O2 → 4;4-dimethylcholesta-8;14;24-trienol + Formate + 4 H2O + 3 NADP+  (endoplasmic_reticulum)
   Genes: Cyp51

15. C-14 sterol reductase
   4;4-dimethylcholesta-8;14;24-trienol + H+ + NADPH → 4;4-dimethylzymosterol + NADP+  (endoplasmic_reticulum)
   Genes: Tm7sf2

16. C-4 sterol methyl oxidase (4,4-dimethylzymosterol)
   4;4-dimethylzymosterol + 3 H+ + 3 NADPH + 3 O2 → 4-Methylzymosterol intermediate 1 + 4 H2O + 3 NADP+  (endoplasmic_reticulum)
   Genes: Msmo1

17. C-3 sterol dehydrogenase (4-methylzymosterol)
   4-Methylzymosterol intermediate 1 + NADP+ → 4-Methylzymosterol intermediate 2 + CO2 + H+ + NADPH  (endoplasmic_reticulum)
   Genes: Nsdhl

18. C-4 methyl sterol oxidase
   4-Methylzymosterol intermediate 2 + NADP+ + O2 → CO2 + H+ + NADPH + zymosterol intermediate 2  (endoplasmic_reticulum)
   Genes: Nsdhl

19. C-3 sterol keto reductase (zymosterol)
   H+ + NADPH + zymosterol intermediate 2 → NADP+ + zymosterol  (endoplasmic_reticulum)
   Genes: Hsd17b4

20. 24-dehydrocholesterol reductase [Precursor]
   FADH2 + zymosterol → FAD + Zymostenol  (endoplasmic_reticulum)
   Genes: Dhcr24

21. 3-beta-hydroxysteroid-delta(8),delta(7)-isomerase, EC 5.3.3.5
   Zymostenol → 5alpha-Cholest-7-en-3beta-ol  (endoplasmic_reticulum)
   Genes: Ebp

22. Lathosterol oxidase, EC 1.14.21.6
   H+ + 5alpha-Cholest-7-en-3beta-ol + NADPH + O2 → 7-Dehydrocholesterol + 2 H2O + NADP+  (endoplasmic_reticulum)
   Genes: Sc5d

23. 7-dehydrocholesterol reductase, EC 1.3.1.21
   7-Dehydrocholesterol + H+ + NADPH → Cholesterol + NADP+  (endoplasmic_reticulum)
   Genes: Dhcr7

24. C-4 methyl sterol oxidase
   4-Methylzymosterol intermediate 2 + NAD+ + O2 → CO2 + H+ + NADH + zymosterol intermediate 2  (endoplasmic_reticulum)
   Genes: (Msmo1) or (Nsdhl)

25. HMGCOASim
   Acetoacetyl-CoA + Acetyl-CoA + H2O → CoA + H+ + Hydroxymethylglutaryl-CoA  (mitochondrion)
   Genes: Hmgcs2

26. Hydroxymethylglutaryl-CoA lyase, EC 4.1.3.4
   Hydroxymethylglutaryl-CoA → Acetoacetate + Acetyl-CoA  (mitochondrion)
   Genes: (Hmgcl) or (Hmgcll1)

Genes: Acat2, Tm7sf2, Nsdhl, Hsd17b4, Msmo1, Dhcr24, Dhcr7, Fdps, Mvd, Ebp, Hmgcr, 100040592, Hmgcs2, Hmgcl, Hmgcll1, Idi1, S0001, Cyp51, Lss, Sc5d, Mvk, Pmvk, Sqle, Fdft1